One subsystem of Gut microbiome atlas model msp_0744, a genome-scale metabolic model of Acidaminococcus sp. CAG:542 (metagenomic species pangenome msp_0744): 3 reactions.
The model file names no subsystems; reactions are grouped by the subsystem or pathway that their identifiers have in BiGG, VMH, KEGG or MetaCyc, so a group may be only a fragment of its pathway.

- H2O + Inositol 1-phosphate → Phosphate + H+ + L-Inositol in the cytosol. myo-Inositol 1-phosphate phosphahydrolase (EC 3.1.3.25), no gene assigned.
- H2O + Inositol 4-phosphate → Phosphate + H+ + L-Inositol in the cytosol. myo-Inositol 4-phosphate phosphahydrolase (EC 3.1.3.25), no gene assigned.
- ATP + Phosphatidylinositol 4-phosphate → ADP + Phosphatidylinositol-4,5-bisphosphate in the cytosol. ATP:1-phosphatidyl-1D-myo-inositol-4-phosphate 5-phosphotransferase (EC 2.7.1.68), no gene assigned.

Subsystem: Inositol phosphate metabolism